D-galactose degradation I (Leloir pathway) in an organism or community that the file does not name
Subsystem of SRR22360818_bin.16 (ParkinsonLab/Chicken_microbiome), a genome-scale metabolic model of an organism or community that the file does not name. It holds 3 reactions and 2 genes.

1. UDPglucose:alpha-D-galactose-1-phosphate uridylyltransferase, EC 2.7.7.12
   UDP-glucose + D-Galactose 1-phosphate ⇌ UDP-galactose + Glucose-1-phosphate  (cytosol)
   Genes: k141_75435_5701_6759

2. D-glucose 1-epimerase, EC 5.1.3.3
   D-Glucose ⇌ beta-D-Glucose  (cytosol)
   Genes: k141_37872_3437_4471

3. aldose-1-epimerase, EC 5.1.3.3
   beta D-Galactose ⇌ Galactose  (cytosol)
   Genes: k141_37872_3437_4471